Path2Models BMID000000141638: Polycyclic aromatic hydrocarbon degradation
Organism: Lactococcus lactis subsp. cremoris (strain SK11)
3 reactions and 3 genes.
The model assigns no subsystems; reactions are grouped by the KEGG pathway of their KEGG reaction, so a group may be only a fragment of its pathway. Arrows are two-way because the pipeline did not curate directions.

1. R05657, EC 2.1.1.-
   1-phenanthrol + CH3-R ⇌ L-argininium(1+) + 1-methoxyphenanthrene  (intracellular)
   Genes: LACR_0235 or LACR_1889 or LACR_2487

2. R09180, EC 2.1.1.-
   CH3-R + 1-Hydroxy-6-methoxypyrene ⇌ 1,6-Dimethoxypyrene + L-argininium(1+)  (intracellular)
   Genes: LACR_0235 or LACR_1889 or LACR_2487

3. R09177, EC 2.1.1.-
   H(+) + S-adenosyl-L-homocysteine + 1-Methoxypyrene ⇌ S-adenosyl-L-methionine + 1-Hydroxypyrene  (intracellular)
   Genes: LACR_0235 or LACR_1889 or LACR_2487